Hyaluronan metabolism in Streptococcus pneumoniae EU NP03
Subsystem of AGORA2 Streptococcus pneumoniae EU NP03, a genome-scale metabolic model of Streptococcus pneumoniae EU NP03, version 2.01. It holds 3 reactions.

reaction | equation | compartment | EC | gene rule | PMID
beta-glucuronidase, hyaluronan degradation | H2O + hyaluronan -> D-glucuronate + hyaluronan degradation product 1 | extracellular space | 3.2.1.31 | - | -
beta-N-acetylhexosaminidase, hyaluronan degradation | H2O + hyaluronan degradation product 1 -> N-acetyl-D-glucosamine + hyaluronan biosynthesis, precursor 1 | extracellular space | 3.2.1.52 | - | -
beta-glucuronidase, hyaluronan degradation | 2 H2O + hyaluronan biosynthesis, precursor 1 -> N-acetyl-D-glucosamine + D-glucuronate | extracellular space | 3.2.1.31 | - | -